286636.3 (emmamglass/PATHGENN): Phenylalanine metabolism
Organism: Streptococcus pyogenes MGAS10394
10 reactions and 13 genes.
The model file names no subsystems; reactions are grouped by the subsystem or pathway that their identifiers have in BiGG, VMH, KEGG or MetaCyc, so a group may be only a fragment of its pathway.
The model names genes by KEGG entries, such as ffa:FFWV33_14990. These are probably homologs, not this organism's own genes.

1. 3-phenylpropanoate,NADH:oxygen oxidoreductase (2,3-hydroxylating) (rxn04597_c), EC 1.14.12.19
   Phenylpropanoate + NADH + O2 + H+ => cis-3-(3-carboxyethyl)-3,5-cyclohexadiene-1,2-diol + NAD  (cytosol)
   Genes: ffa:FFWV33_14990

2. Caffeoyl-CoA O-methyltransferase (rxn33688_c), EC 2.1.1.104
   Caffeoyl-CoA + S-Adenosyl-L-methionine <=> Feruloyl-CoA + S-Adenosyl-homocysteine + H+  (cytosol)
   Genes: bsto:C0V70_03435

3. 2-phenylacetamide amidohydrolase (rxn32389_c), EC 3.5.1.4
   2-Phenylacetamide + H2O + H+ <=> NH3 + PACT  (cytosol)
   Genes: lagg:B0E33_10030 or spa:M6_Spy0722 or spa:M6_Spy1702 or vei:Veis_0353

4. Phenylacetate-Coa Ligase (rxn30045_c), EC 6.2.1.30
   CoA + PACT + ATP => AMP + Phenylacetyl-CoA + PPi + 2 H+  (cytosol)
   Genes: dba:Dbac_1405 or dalk:DSCA_28400 or dwd:DSCW_47150

5. R09840 (rxn16681_c), EC 3.1.2.-
   H2O + Phenylacetyl-CoA => 2-phenylacetate + CoA + H+  (cytosol)
   Genes: aarg:Aargi30884_27200

6. 2,3-Dehydroadipyl-Coa Hydratase (rxn37816_c), EC 4.2.1.17
   (3S)-3-Hydroxyadipyl-CoA <=> 5-Carboxy-2-pentenoyl-CoA + H2O  (cytosol)
   Genes: dex:HWD60_13890

7. Acetaldehyde Dehydrogenase (Acetylating) (rxn32711_c), EC 1.2.1.10
   NAD + CoA + Acetaldehyde <=> NADH + Acetyl-CoA + H+  (cytosol)
   Genes: spa:M6_Spy0088

8. Phenylalanine Transaminase (rxn38254_c), EC 2.6.1.1, 2.6.1.5, 2.6.1.57
   L-Glutamate + Phenylpyruvate <=> 2-Oxoglutarate + L-Phenylalanine  (cytosol)
   Genes: mdv:C5Q96_00430

9. rxn01039 (rxn01039_c)
   NADH + Acetate + 2 H+ + Benzoate <=> 2 H2O + NAD + (E)-Cinnamate  (cytosol)

10. trans-Cinnamate,NADH:oxygen oxidoreductase (2,3-hydroxylating) (rxn04598_c), EC 1.14.12.19
   (E)-Cinnamate + NADH + O2 + H+ => cis-3-(3-Carboxyethenyl)-3,5-cyclohexadiene-1,2-diol + NAD  (cytosol)
   Genes: ffa:FFWV33_14990

Genes: dba:Dbac_1405, dalk:DSCA_28400, dwd:DSCW_47150, ffa:FFWV33_14990, bsto:C0V70_03435, aarg:Aargi30884_27200, lagg:B0E33_10030, spa:M6_Spy0722, spa:M6_Spy1702, vei:Veis_0353, dex:HWD60_13890, spa:M6_Spy0088, mdv:C5Q96_00430